Arginine and proline metabolism in an organism or community that the file does not name
Subsystem of 15070 (SBRG/Pseudomonas_putida_GEMs), a genome-scale metabolic model of an organism or community that the file does not name. It holds 42 reactions and 48 genes.
The model file names no subsystems; reactions are grouped by the subsystem or pathway that their identifiers have in BiGG, VMH, KEGG or MetaCyc, so a group may be only a fragment of its pathway.

1. acetylornithine deacetylase (ACODA), EC 3.5.1.16
   N2-Acetyl-L-ornithine + H2O → Acetate + Ornithine  (cytosol)
   Genes: PP_5186 or PP_1346

2. ornithine carbamoyltransferase irreversible (OCBT), EC 2.1.3.3
   Carbamoyl phosphate + Ornithine → L-Citrulline + H+ + Phosphate  (cytosol)
   Genes: PP_1079 and PP_1000

3. argininosuccinate synthase (ARGSS), EC 6.3.4.5
   L-Aspartate + ATP + L-Citrulline → AMP + N(omega)-(L-Arginino)succinate + H+ + Diphosphate  (cytosol)
   Genes: PP_1088

4. argininosuccinate lyase (ARGSL), EC 4.3.2.1
   N(omega)-(L-Arginino)succinate ⇌ L-Arginine + Fumarate  (cytosol)
   Genes: PP_0184

5. arginine decarboxylase (ARGDC), EC 4.1.1.19
   L-Arginine + H+ → Agmatine + CO2  (cytosol)
   Genes: PP_0567

6. agmatinase (AGMT), EC 3.5.3.11
   Agmatine + H2O → Putrescine + Urea  (cytosol)
   Genes: PP_2196

7. Putrescine Transaminase (PTRCTA), EC 2.6.1.29
   2-Oxoglutarate + Putrescine → 4-Aminobutanal + L-Glutamate  (cytosol)
   Genes: PP_5182 or PP_2180

8. Aminobutyraldehyde dehydrogenase (ABUTD), EC 1.2.1.19
   4-Aminobutanal + H2O + NAD+ → 4-Aminobutanoate + 2 H+ + NADH  (cytosol)
   Genes: PP_5278 or PP_1481

9. 4 aminobutyrate transaminase (ABTA), EC 2.6.1.19
   4-Aminobutanoate + 2-Oxoglutarate → L-Glutamate + Succinic semialdehyde  (cytosol)
   Genes: PP_0214 or PP_4108

10. N acetylglutamate synthase (ACGS), EC 2.3.1.1
   Acetyl-CoA + L-Glutamate → N-Acetyl-L-glutamate + CoA + H+  (cytosol)
   Genes: PP_5185

11. acetylglutamate kinase (ACGK), EC 2.7.2.8
   N-Acetyl-L-glutamate + ATP → N-Acetyl-L-glutamyl 5-phosphate + ADP  (cytosol)
   Genes: PP_5289

12. N acetyl g glutamyl phosphate reductase (AGPR), EC 1.2.1.38
   N-Acetyl-L-glutamate 5-semialdehyde + NADP+ + Phosphate ⇌ N-Acetyl-L-glutamyl 5-phosphate + H+ + NADPH  (cytosol)
   Genes: PP_3633 or PP_0432

13. acetylornithine transaminase (ACOTA), EC 2.6.1.11
   N2-Acetyl-L-ornithine + 2-Oxoglutarate ⇌ N-Acetyl-L-glutamate 5-semialdehyde + L-Glutamate  (cytosol)
   Genes: PP_4481

14. N acetylornithine deacetylase (NACODA)
   N-Acetyl-L-glutamate 5-semialdehyde + H2O → Acetate + L-Glutamate 5-semialdehyde  (cytosol)
   Genes: PP_5186

15. L glutamate 5 semialdehyde dehydratase spontaneous (G5SADs)
   L-Glutamate 5-semialdehyde → 1-Pyrroline-5-carboxylate + H2O + H+  (cytosol)
   Genes: PP_s0001

16. 1 pyrroline 5 carboxylate dehydrogenase (P5CD), EC 1.5.1.12
   1-Pyrroline-5-carboxylate + 2 H2O + NAD+ → L-Glutamate + H+ + NADH  (cytosol)
   Genes: PP_4947

17. glutamate 5 kinase (GLU5K), EC 2.7.2.11
   ATP + L-Glutamate → ADP + L-Glutamate 5-phosphate  (cytosol)
   Genes: PP_0691

18. glutamate 5 semialdehyde dehydrogenase (G5SD), EC 1.2.1.41
   L-Glutamate 5-phosphate + H+ + NADPH → L-Glutamate 5-semialdehyde + NADP+ + Phosphate  (cytosol)
   Genes: PP_4811

19. Glutamate-5-semialdehyde dehydrogenase (G5DHx), EC 1.2.1.41
   L-Glutamate 5-phosphate + H+ + NADPH ⇌ L-Glutamate 5-semialdehyde + NADP+ + Phosphate  (cytosol)
   Genes: PP_4811

20. 2 keto 4 methylthiobutyrate transamination (UNK3), EC 2.6.1.5, 2.6.1.57
   2-keto-4-methylthiobutyrate + L-Glutamate → 2-Oxoglutarate + L-Methionine  (cytosol)
   Genes: PP_3590 or PP_1972

21. Succinylornithine transaminase (SOTA), EC 2.6.1.81
   2-Oxoglutarate + N2-Succinyl-L-ornithine → L-Glutamate + N2-Succinyl-L-glutamate 5-semialdehyde  (cytosol)
   Genes: PP_4481

22. Succinylglutamic semialdehyde dehydrogenase (SGSAD), EC 1.2.1.71
   H2O + NAD+ + N2-Succinyl-L-glutamate 5-semialdehyde → 2 H+ + NADH + N2-Succinyl-L-glutamate  (cytosol)
   Genes: PP_4478

23. Succinylglutamate desuccinylase (SGDS), EC 3.5.1.96
   H2O + N2-Succinyl-L-glutamate → L-Glutamate + Succinate  (cytosol)
   Genes: PP_4475

24. pyrroline 5 carboxylate reductase (P5CR), EC 1.5.1.2
   1-Pyrroline-5-carboxylate + 2 H+ + NADPH → NADP+ + L-Proline  (cytosol)
   Genes: PP_5095

25. Proline dehydrogenase (PROD2), EC 1.5.99.8
   FAD + L-Proline → 1-Pyrroline-5-carboxylate + FADH2 + H+  (cytosol)
   Genes: PP_4947

26. succinate semialdehyde dehydrogenase NAD (SSALx), EC 1.2.1.24
   H2O + NAD+ + Succinic semialdehyde → 2 H+ + NADH + Succinate  (cytosol)
   Genes: PP_3151

27. succinate semialdehyde dehydrogenase NADP (SSALy), EC 1.2.1.16
   H2O + NADP+ + Succinic semialdehyde → 2 H+ + NADPH + Succinate  (cytosol)
   Genes: PP_0213 or PP_3151

28. L Arginine pyruvate transaminase (ARUH), EC 2.6.1.84
   L-Arginine + Pyruvate ⇌ 2-Oxoarginine + L-Alanine  (cytosol)
   Genes: PP_3721

29. Oxoarginine decarboxylase (OARGDC), EC 4.1.1.75
   2-Oxoarginine + H+ → CO2 + 4-Guanidinobutanal  (cytosol)
   Genes: PP_1394 or PP_3723

30. 4 Guanidinobutanoate (GDBTALDH), EC 1.2.1.54
   4-Guanidinobutanal + H2O + NAD+ → 4 Guanidinobutanoate + 2 H+ + NADH  (cytosol)
   Genes: PP_5278

31. 4 guanidinobutanoate amidinohydrolase (GUDBUTNAH), EC 3.5.3.7
   4 Guanidinobutanoate + H2O → 4-Aminobutanoate + Urea  (cytosol)
   Genes: PP_4523

32. Arginine succinyltransferase (AST), EC 2.3.1.109
   L-Arginine + Succinyl-CoA → CoA + H+ + N2-Succinyl-L-arginine  (cytosol)
   Genes: PP_4479 and PP_4480

33. Succinylarginine dihydrolase (SADH), EC 2.6.1.69
   2 H2O + 2 H+ + N2-Succinyl-L-arginine → CO2 + 2 Ammonium + N2-Succinyl-L-ornithine  (cytosol)
   Genes: PP_4477

34. Arginine deiminase (ARGDI), EC 3.5.3.6
   L-Arginine + H2O → L-Citrulline + Ammonium  (cytosol)
   Genes: 12633_01023 or 12633_03262

35. ornithine carbamoyltransferase catabolic (OCBT2i), EC 2.1.3.3
   L-Citrulline + H+ + Phosphate → Carbamoyl phosphate + Ornithine  (cytosol)
   Genes: PP_1000

36. ornithine cyclodeaminase (ORNCD), EC 4.3.1.12
   Ornithine → Ammonium + L-Proline  (cytosol)
   Genes: PP_3190 or PP_3533

37. Ornithine Decarboxylase (ORNDC), EC 4.1.1.17
   H+ + Ornithine → CO2 + Putrescine  (cytosol)
   Genes: PP_0864

38. arginine racemase (ARGR)
   L-Arginine ⇌ D-Arginine  (cytosol)
   Genes: PP_3722

39. aminopeptidase pro gly (AMPTASEPG), EC 3.4.11.2
   H2O + L-Prolinylglycine → Glycine + L-Proline  (cytosol)
   Genes: PP_0980 or PP_2017

40. arginine decarboxylase (ARGDCpp), EC 4.1.1.19
   L-Arginine + H+ → Agmatine + CO2  (compartment p)
   Genes: PP_0567

41. carbamoyl phosphate synthase glutamine hydrolysing (CBPS), EC 6.3.5.5
   2 ATP + L-Glutamine + H2O + Bicarbonate → 2 ADP + Carbamoyl phosphate + L-Glutamate + 2 H+ + Phosphate  (cytosol)
   Genes: PP_4723 and PP_4724

42. 5 methylthioribose 1 phosphate isomerase (MTRI), EC 5.3.1.23
   5-Methylthio-5-deoxy-D-ribose 1-phosphate ⇌ 5-Methylthio-5-deoxy-D-ribulose 1-phosphate  (cytosol)
   Genes: PP_1766

Genes: PP_0214, PP_4108, PP_5278, PP_1481, PP_5289, PP_5185, PP_5186, PP_1346, PP_4481, PP_2196, PP_3633, PP_0432, PP_0980, PP_2017, PP_0567, PP_0184, PP_1088, PP_3721, PP_4479, PP_4480, PP_4723, PP_4724, PP_s0001, PP_4811, PP_0691, PP_4523, PP_1766, PP_1394, PP_3723, PP_1000, PP_1079, PP_3190, PP_3533, PP_0864, PP_4947, PP_5095, PP_5182, PP_2180, PP_4477, PP_4475, PP_4478, PP_3151, PP_0213, PP_3590, PP_1972, 12633_01023, 12633_03262, PP_3722